One subsystem of KBase model GCF_000204135.1, a genome-scale metabolic model of Chlamydia pecorum E58: 5 reactions and 5 genes.
The model file names no subsystems; reactions are grouped by the subsystem or pathway that their identifiers have in BiGG, VMH, KEGG or MetaCyc, so a group may be only a fragment of its pathway.

1. UDP-N-acetylmuramate:NADP+ oxidoreductase, EC 1.1.1.158, 1.3.1.98
   NADP + UDP-MurNAc <=> NADPH + H+ + UDP-N-acetylglucosamine enolpyruvate  (cytosol)
   Genes: G5S_RS00220

2. Phosphoenolpyruvate:UDP-N-acetyl-D-glucosamine 1-carboxyvinyl-transferase, EC 2.5.1.7
   UDP-N-acetylglucosamine + Phosphoenolpyruvate <=> Phosphate + UDP-N-acetylglucosamine enolpyruvate  (cytosol)
   Genes: G5S_RS02220

3. Acetyl-CoA:D-glucosamine-1-phosphate N-acetyltransferase, EC 2.3.1.157
   Acetyl-CoA + D-Glucosamine1-phosphate => CoA + H+ + N-Acetyl-D-glucosamine1-phosphate  (cytosol)
   Genes: G5S_RS01320

4. UTP:N-acetyl-alpha-D-glucosamine-1-phosphate uridylyltransferase, EC 2.7.7.23
   UTP + N-Acetyl-D-glucosamine1-phosphate <=> PPi + UDP-N-acetylglucosamine  (cytosol)
   Genes: G5S_RS01320 or G5S_RS00840

5. D-Glucosamine 1-phosphate 1,6-phosphomutase, EC 5.4.2.10
   D-Glucosamine1-phosphate <=> D-Glucosamine phosphate  (cytosol)
   Genes: G5S_RS00300

Genes: G5S_RS00220, G5S_RS02220, G5S_RS01320, G5S_RS00300, G5S_RS00840

Subsystem: Amino sugar and nucleotide sugar metabolism